One subsystem of LF_bin_16_pep (JianfengLiu1/Biohydrogen_GEMs_iMeta), a genome-scale metabolic model of an organism or community that the file does not name: 12 reactions and 8 genes.
The model file names no subsystems; reactions are grouped by the subsystem or pathway that their identifiers have in BiGG, VMH, KEGG or MetaCyc, so a group may be only a fragment of its pathway.

1. Glucose 6-phosphate dehydrogenase, EC 1.1.1.363, 1.1.1.49
   D-Glucose 6-phosphate + NADP+ <-> 6-phospho-D-glucono-1,5-lactone + H+ + NADPH  (cytosol)
   Genes: LF_bin_16_GM000819
   Rhea 15841, 15842; KEGG R00835; MetaNetX MNXR99907

2. 6-phosphogluconolactonase, EC 3.1.1.31
   6-phospho-D-glucono-1,5-lactone + H2O -> 6-Phospho-D-gluconate + H+  (cytosol)
   Genes: LF_bin_16_GM000818 or LF_bin_16_GM001567
   Rhea 12556, 12557; KEGG R02035; MetaNetX MNXR102539

3. Phosphogluconate dehydrogenase, EC 1.1.1.351, 1.1.1.44
   6-Phospho-D-gluconate + NADP+ -> CO2 + NADPH + D-Ribulose 5-phosphate  (cytosol)
   Rhea 10116, 10117; KEGG R01528; MetaNetX MNXR100389

4. Ribulose 5-phosphate 3-epimerase, EC 5.1.3.1
   D-Ribulose 5-phosphate <-> D-Xylulose 5-phosphate  (cytosol)
   Genes: LF_bin_16_GM001542
   Rhea 13677, 13678; KEGG R01529; MetaNetX MNXR104083

5. Transketolase, EC 2.2.1.1
   D-Erythrose 4-phosphate + D-Xylulose 5-phosphate <-> D-Fructose 6-phosphate + Glyceraldehyde 3-phosphate  (cytosol)
   Rhea 27626, 27627; KEGG R01830; MetaNetX MNXR104869

6. Transaldolase, EC 2.2.1.2
   Glyceraldehyde 3-phosphate + Sedoheptulose 7-phosphate <-> D-Erythrose 4-phosphate + D-Fructose 6-phosphate  (cytosol)
   Genes: LF_bin_16_GM000325
   Rhea 17053, 17054; KEGG R01827; MetaNetX MNXR104715

7. Sedoheptulose 1,7-bisphosphate D-glyceraldehyde-3-phosphate-lyase, EC 4.1.2.13
   Sedoheptulose 1,7-bisphosphate <-> Dihydroxyacetone phosphate + D-Erythrose 4-phosphate  (cytosol)
   Genes: LF_bin_16_GM000237
   Rhea 30167, 30168; KEGG R01829; MetaNetX MNXR99461

8. Ribose-5-phosphate isomerase, EC 5.3.1.6
   Alpha-D-Ribose 5-phosphate <-> D-Ribulose 5-phosphate  (cytosol)
   Genes: LF_bin_16_GM001435
   MetaNetX MNXR104084

9. Glucose 6 phosphate isomerase, EC 5.1.3.15, 5.3.1.9
   D-Glucose 6-phosphate <-> Beta D glucose 6 phosphate  (cytosol)
   MetaNetX MNXR99909

10. Beta-D-Glucose-6-phosphate NADP+ 1-oxoreductase, EC 1.1.1.363, 1.1.1.49
   Beta D glucose 6 phosphate + NADP+ -> 6-phospho-D-glucono-1,5-lactone + H+ + NADPH  (cytosol)
   Genes: LF_bin_16_GM000819
   KEGG R02736; MetaNetX MNXR99903

11. Phosphofructokinase (s7p), EC 2.7.1.11
   ATP + Sedoheptulose 7-phosphate -> ADP + H+ + Sedoheptulose 1,7-bisphosphate  (cytosol)
   Genes: LF_bin_16_GM000683
   Rhea 31443, 31444; KEGG R01843; MetaNetX MNXR102510

12. Sedoheptulose-bisphosphatase, EC 3.1.3.11, 3.1.3.37
   H2O + Sedoheptulose 1,7-bisphosphate -> Phosphate + Sedoheptulose 7-phosphate  (cytosol)
   Rhea 17461, 17462; KEGG R01845; MetaNetX MNXR104279

Genes: LF_bin_16_GM000237, LF_bin_16_GM000819, LF_bin_16_GM000683, LF_bin_16_GM000818, LF_bin_16_GM001567, LF_bin_16_GM001542, LF_bin_16_GM001435, LF_bin_16_GM000325

Subsystem: Pentose phosphate pathway